One subsystem of SRR9275549.asm1 (Gibbons-Lab/2021_microbiome_course_data), a genome-scale metabolic model of an organism or community that the file does not name: 34 reactions and 24 genes.
The model file names no subsystems; reactions are grouped by the subsystem or pathway that their identifiers have in BiGG, VMH, KEGG or MetaCyc, so a group may be only a fragment of its pathway.

1. 2-Acetolactate methylmutase
   (S)-2-Acetolactate => 2-Oxo-3-hydroxyisovalerate  (cytosol)
   Genes: k141_166_97

2. (R)-2,3-Dihydroxy-3-methylbutanoate:NADP+ oxidoreductase
   (R)-2,3-Dihydroxy-3-methylbutanoate + Nicotinamide adenine dinucleotide phosphate <=> 2-Oxo-3-hydroxyisovalerate + H+ + Nicotinamide adenine dinucleotide phosphate - reduced  (cytosol)
   Genes: k141_166_97

3. 2 methylbutanal dehydrogenase acid forming
   2 methylbutyraldehyde + H2O + Nicotinamide adenine dinucleotide <=> 2 methyl butanoic acid + 2 H+ + Nicotinamide adenine dinucleotide - reduced  (cytosol)

4. Acetolactate synthase, EC 2.2.1.6
   (S)-2-Acetolactate + Thiamine diphosphate <=> Hydroxy ethyl Thiamin diphosphate + Pyruvate  (cytosol)
   Genes: k141_166_94

5. O3-Acetyl-L-serine acetate-lyase (adding hydrogen sulfide)
   O-Acetyl-L-serine + Reduced thioredoxin + Thiosulfate => Acetate + L-Cysteine + Sulfite + Oxidized thioredoxin + H+  (cytosol)
   Genes: k141_62_40

6. Aspartate transaminase
   2-Oxoglutarate + L-Cysteine => L-Glutamate + Mercaptopyruvate  (cytosol)
   Genes: k141_49_21

7. L-alanine dehydrogenase, EC 1.4.1.1
   L-Alanine + H2O + Nicotinamide adenine dinucleotide => H+ + Nicotinamide adenine dinucleotide - reduced + Ammonium + Pyruvate  (cytosol)
   Genes: k141_89_34

8. Aspartate-semialdehyde dehydrogenase
   4-Phospho-L-aspartate + Nicotinamide adenine dinucleotide phosphate - reduced + H+ <=> L-Aspartate 4-semialdehyde + Nicotinamide adenine dinucleotide phosphate + Phosphate  (cytosol)
   Genes: k141_49_91

9. Carboxyspermidine dehydrogenase, EC 1.5.1.43
   L-Aspartate 4-semialdehyde + H+ + Nicotinamide adenine dinucleotide phosphate - reduced + Putrescine => Carboxyspermidine + H2O + Nicotinamide adenine dinucleotide phosphate  (cytosol)
   Genes: k141_88_42

10. Carboxynorspermidine decarboxylase, EC 4.1.1.96
   Carboxyspermidine + H+ => CO2 + Spermidine  (cytosol)
   Genes: k141_81_31

11. Carbamoyl-phosphate synthase (glutamine-hydrolysing)
   2 ATP + L-Glutamine + H2O + Bicarbonate => 2 ADP + Carbamoyl phosphate + L-Glutamate + 2 H+ + Phosphate  (cytosol)
   Genes: k141_155_161 and k141_155_162

12. Chorismate synthase
   5-O-(1-Carboxyvinyl)-3-phosphoshikimate => Chorismate + Phosphate  (cytosol)
   Genes: k141_166_75

13. Cystathionine gamma-lyase
   O-Acetyl-L-serine + L-Homocysteine => Acetate + L-Cystathionine + H+  (cytosol)
   Genes: k141_174_95

14. Homocitrate synthase
   Acetyl-CoA + 2-Oxoglutarate + H2O + 2 H+ => Coenzyme A + 2 Hydroxybutane 1 2 4 tricarboxylate C7H7O7  (cytosol)
   Genes: k141_139_3 or k141_139_6

15. 3-isopropylmalate dehydrogenase
   3-Carboxy-2-hydroxy-4-methylpentanoate + Nicotinamide adenine dinucleotide => (2S)-2-isopropyl-3-oxosuccinate + H+ + Nicotinamide adenine dinucleotide - reduced  (cytosol)
   Genes: k141_139_2

16. (2S)-2-isopropyl-3-oxosuccinate decarboxylation (spontaneous)
   (2S)-2-isopropyl-3-oxosuccinate + H+ => 4-Methyl-2-oxopentanoate + CO2  (cytosol)

17. L-Aspartate 2-oxoglutarate aminotransferase
   L-Arogenate + Oxaloacetate <=> L-Aspartate + Prephenate + H+  (cytosol)
   Genes: k141_165_8

18. Argininosuccinate synthase, reversible
   L-Aspartate + ATP + L-Citrulline => AMP + N(omega)-(L-Arginino)succinate + Diphosphate + H+  (cytosol)
   Genes: k141_79_27

19. LL-diaminopimelate aminotransferase, EC 2.6.1.83
   LL-2,6-Diaminoheptanedioate + 2-Oxoglutarate => L-Glutamate + H2O + H+ + 2,3,4,5-Tetrahydrodipicolinate  (cytosol)
   Genes: k141_155_169

20. L-Histidinol NAD oxidoreductase
   L-Histidinol + Nicotinamide adenine dinucleotide => H+ + L-Histidinal + Nicotinamide adenine dinucleotide - reduced  (cytosol)
   Genes: k141_88_22

21. L-Histidinal NAD oxidoreductase
   H2O + L-Histidinal + Nicotinamide adenine dinucleotide => 2 H+ + L-Histidine + Nicotinamide adenine dinucleotide - reduced  (cytosol)
   Genes: k141_88_22

22. Phosphoribosyl-ATP pyrophosphatase
   H2O + 1-(5-Phosphoribosyl)-ATP => Diphosphate + 1-(5-Phosphoribosyl)-AMP + H+  (cytosol)
   Genes: k141_155_11

23. Proline oxidase (L-proline, NADP), EC 1.5.1.2
   Nicotinamide adenine dinucleotide phosphate + L-Proline => 1-Pyrroline-5-carboxylate + 2 H+ + Nicotinamide adenine dinucleotide phosphate - reduced  (cytosol)
   Genes: k141_102_31

24. 2 oxobutanoyl coa phosphotransacetylation
   2-Methylbutanoyl-CoA + Phosphate => 2 methylbutanoyl p + Coenzyme A  (cytosol)
   Genes: k141_99_61

25. 2 methylbutanoyl p acyl kinase
   2 methylbutanoyl p + ADP => 2 methyl butanoic acid + ATP  (cytosol)
   Genes: k141_99_62

26. Isovaleryl coa phosphotransacetylation
   Isovaleryl-CoA + Phosphate => Coenzyme A + Isovaleryl phosphate  (cytosol)
   Genes: k141_99_61

27. Isovaleryl p acyl kinase
   ADP + Isovaleryl phosphate => 3 methylbutanoic acid + ATP  (cytosol)
   Genes: k141_99_62

28. Isobutyryl phosphotransacetylase
   Isobutyryl-CoA + Phosphate => Coenzyme A + Isobutyryl phosphate  (cytosol)
   Genes: k141_99_61

29. Isobutyryl p acyl kinase
   ADP + Isobutyryl phosphate => 2 methylpropanoic acid + ATP  (cytosol)
   Genes: k141_99_62

30. 2 methylpropanoic acid transport H symport
   2 methylpropanoic acid [cytosol] + H+ [cytosol] <=> 2 methylpropanoic acid [extracellular space] + H+ [extracellular space]

31. PUTA3, EC 1.2.1.88, 1.5.1.12
   L-Glutamate 5-semialdehyde + H2O + Nicotinamide adenine dinucleotide => L-Glutamate + 2 H+ + Nicotinamide adenine dinucleotide - reduced  (cytosol)
   Genes: k141_102_31

32. Shikimate kinase
   ATP + Shikimate => ADP + Shikimate 5-phosphate + H+  (cytosol)
   Genes: k141_64_65

33. Phosphoserine:homoserine phosphotransferase
   L-Homoserine + O-Phospho-L-serine => O-Phospho-L-homoserine + L-Serine  (cytosol)

34. Threonine phosphotransferase
   O-Phospho-L-serine + L-Threonine => L-Serine + L-Threonine O-3-phosphate  (cytosol)

Genes: k141_166_97, k141_99_62, k141_166_94, k141_62_40, k141_89_34, k141_79_27, k141_49_91, k141_49_21, k141_155_161, k141_155_162, k141_166_75, k141_81_31, k141_88_42, k141_174_95, k141_139_3, k141_139_6, k141_139_2, k141_165_8, k141_155_169, k141_88_22, k141_155_11, k141_102_31, k141_99_61, k141_64_65

Subsystem: Amino Acid Metabolism